Path2Models BMID000000142476: Riboflavin metabolism
Organism: Myxococcus stipitatus (strain DSM 14675 / JCM 12634 / Mx s8)
9 reactions and 6 genes.
The model assigns no subsystems; reactions are grouped by the KEGG pathway of their KEGG reaction, so a group may be only a fragment of its pathway. Arrows are two-way because the pipeline did not curate directions.

1. ATP:FMN adenylyltransferase (MNXR55426_i), EC 2.7.7.2
   H(+) + ATP + flavin mononucleotide ⇌ diphosphate(3-) + FAD  (intracellular)
   Genes: MYSTI_06382
   KEGG R00161

2. GTP 7,8-8,9-dihydrolase (diphosphate-forming) (MNXR2835_i), EC 3.5.4.25
   3 H2O + GTP ⇌ 2 H(+) + diphosphate(3-) + formate + 2,5-diamino-4-hydroxy-6-(5-phosphonatoribosylamino)pyrimidine(3-)  (intracellular)
   Genes: MYSTI_03737 or MYSTI_04519
   KEGG R00425

3. 2,5-Diamino-6-hydroxy-4-(5-phosphoribosylamino)-pyrimidine 2-aminohydrolase (MNXR1583_i), EC 3.5.4.26
   H(+) + H2O + 2,5-diamino-4-hydroxy-6-(5-phosphonatoribosylamino)pyrimidine(3-) ⇌ NH4(+) + 5-amino-6-(5-phospho-D-ribosylamino)uracil  (intracellular)
   Genes: MYSTI_05222
   KEGG R03459

4. 5-amino-6-(5-phosphoribitylamino)uracil:NADP+ 1'-oxidoreductase (MNXR745_i), EC 1.1.1.193
   H(+) + 5-amino-6-(5-phospho-D-ribosylamino)uracil + NADPH ⇌ 5-amino-6-(5-phospho-D-ribitylamino)uracil + NADP(+)  (intracellular)
   Genes: MYSTI_05222
   KEGG R03458

5. D-ribulose 5-phosphate formate-lyase (L-3,4-dihydroxybutan-2-one 4-phosphate-forming) (MNXR55201_i), EC 4.1.99.12
   H(+) + 1-deoxy-L-glycero-tetrulose 4-phosphate + formate ⇌ D-ribulose 5-phosphate(2-)  (intracellular)
   Genes: MYSTI_04519
   KEGG R07281

6. ATP:riboflavin 5'-phosphotransferase (MNXR55877_i), EC 2.7.1.26
   H(+) + flavin mononucleotide + ADP ⇌ riboflavin + ATP  (intracellular)
   Genes: MYSTI_06382
   KEGG R00549

7. 6,7-Dimethyl-8-(1-D-ribityl)lumazine:6,7-dimethyl-8-(1-D-ribityl)lumazine 2,3-butanediyltransferase (MNXR4584_i), EC 2.5.1.9
   H(+) + riboflavin + 5-amino-6-(D-ribitylamino)uracil ⇌ H(+) + 2 6,7-dimethyl-8-(1-D-ribityl)lumazine  (intracellular)
   Genes: MYSTI_05221
   KEGG R00066

8. 5-amino-6-(D-ribitylamino)uracil butanedionetransferase (MNXR55878_i), EC 2.5.1.78, 2.5.1.9
   H(+) + 6,7-dimethyl-8-(1-D-ribityl)lumazine + 2 H2O + phosphate ⇌ H(+) + 1-deoxy-L-glycero-tetrulose 4-phosphate + 5-amino-6-(D-ribitylamino)uracil  (intracellular)
   Genes: MYSTI_05220
   KEGG R04457

9. CTP:riboflavin 5'-phosphotransferase (MNXR57281_i), EC 2.7.1.161
   H(+) + CDP + flavin mononucleotide ⇌ riboflavin + CTP(3-)  (intracellular)
   Genes: MYSTI_06382
   KEGG R08574